One subsystem of EMBL GEMs Eubacterium sulci ATCC 35585, a genome-scale metabolic model of Eubacterium sulci ATCC 35585: 12 reactions and 13 genes.
The model file names no subsystems; reactions are grouped by the subsystem or pathway that their identifiers have in BiGG, VMH, KEGG or MetaCyc, so a group may be only a fragment of its pathway.

- D-Glycerate 2-phosphate <-> H2O + Phosphoenolpyruvate in the cytosol. Enolase (EC 4.2.1.11), encoded by WP_034813386.1.
- ADP + H+ + Phosphoenolpyruvate -> ATP + Pyruvate in the cytosol. Pyruvate kinase (EC 2.7.1.40), encoded by WP_034812503.1.
- GTP + Oxaloacetate -> CO2 + GDP + Phosphoenolpyruvate in the cytosol. PEPCK re (EC 4.1.1.32), encoded by WP_034810643.1.
- D-Glycerate 2-phosphate <-> 3-Phospho-D-glycerate in the cytosol. Phosphoglycerate mutase (EC 5.4.2.12), encoded by WP_034810772.1 or WP_034812315.1 or WP_034813544.1.
- 3-Phospho-D-glycerate + ATP <-> 3-Phospho-D-glyceroyl phosphate + ADP in the cytosol. Phosphoglycerate kinase (EC 2.7.2.3), encoded by WP_034811351.1.
- Glyceraldehyde 3-phosphate + Nicotinamide adenine dinucleotide + Phosphate <-> 3-Phospho-D-glyceroyl phosphate + H+ + Nicotinamide adenine dinucleotide - reduced in the cytosol. Glyceraldehyde-3-phosphate dehydrogenase (EC 1.2.1.59), encoded by WP_034811349.1.
- D-Fructose 1,6-bisphosphate <-> Dihydroxyacetone phosphate + Glyceraldehyde 3-phosphate in the cytosol. Fructose-bisphosphate aldolase (EC 4.1.2.13), encoded by WP_034811515.1.
- Dihydroxyacetone phosphate <-> Glyceraldehyde 3-phosphate in the cytosol. Triose-phosphate isomerase (EC 5.3.1.1), encoded by WP_034811351.1 or WP_034811466.1.
- D-Fructose 1,6-bisphosphate + H2O -> D-Fructose 6-phosphate + Phosphate in the cytosol. Fructose-bisphosphatase (EC 3.1.3.11), encoded by WP_034812915.1.
- ATP + D-Fructose 6-phosphate -> ADP + D-Fructose 1,6-bisphosphate + H+ in the cytosol. Phosphofructokinase (EC 2.7.1.11), encoded by WP_034811015.1.
- D-Glucose 6-phosphate + H2O -> D-Glucose + Phosphate in the cytosol. Glucose-6-phosphate phosphatase (EC 3.1.3.9), encoded by WP_050330212.1.
- ATP + D-Glucose -> ADP + D-Glucose 6-phosphate + H+ in the cytosol. Hexokinase (D-glucose:ATP) (EC 2.7.1.2), no gene assigned.

Genes: WP_034813386.1, WP_034811515.1, WP_034812915.1, WP_050330212.1, WP_034811349.1, WP_034810643.1, WP_034811015.1, WP_034811351.1, WP_034810772.1, WP_034812315.1, WP_034813544.1, WP_034812503.1, WP_034811466.1

Subsystem: Glycolysis / Gluconeogenesis